athaliana (AuReMe/aureme_docker): Ascorbate and aldarate metabolism
Organism: an organism or community that the file does not name
14 reactions and 36 genes.

1. GME (GDP-D-MANNOSE 3',5'-EPIMERASE), GDP-mannose 3,5-epimerase, NAD binding , catalytic (R00889_c), EC 5.1.3.18, 5.1.3.-
   GDP-mannose <-> GDP-L-galactose  (cytosol)
   Genes: Q93VR3_AT5G28840 or Q0WWW3_AT5G28840

2. GME (GDP-D-MANNOSE 3',5'-EPIMERASE); GDP-mannose 3,5-epimerase/ NAD binding / catalytic (R07673_c), EC 5.1.3.18, 5.1.3.-
   GDP-L-gulose <-> GDP-L-galactose  (cytosol)
   Genes: Q93VR3_AT5G28840 or Q0WWW3_AT5G28840

3. VTC2 (VITAMIN C DEFECTIVE 2)  [SP:Q8RWE8_ARATH] (R07678_c)
   GDP-L-galactose + Orthophosphate_c -> L-Galactose 1-phosphate + GDP  (cytosol)
   Genes: Q8RWE8_AT4G26850

4. VTC4; 3'(2'),5'-bisphosphate nucleotidase/ L-galactose-1-phosphate phosphatase/ inositol or phosphatidylinositol phosphatase (R07674_c), EC 3.1.3.25, 3.1.3.-
   L-Galactose 1-phosphate + H2O_c -> L-Galactose + Orthophosphate_c  (cytosol)
   Genes: Q9M8S8_AT3G02870 or F4IYH1_AT3G02870 or B3H749_AT3G02870

5. L-galactose dehydrogenase (L-GalDH) (R07675_c), EC 1.1.1.122
   L-Galactose + NAD+ -> L-Galactono-1,4-lactone + NADH + H+_c  (cytosol)
   Genes: O81884_AT4G33670

6. monodehydroascorbate reductase, putative (mitochondrial) (R00095_c), EC 1.6.5.4
   NAD+ + 2 Ascorbate_c <-> NADH + 2 Monodehydroascorbate_c + H+_c  (cytosol)
   Genes: Q9SR59_AT3G09940 or B3H5M0_AT3G09940 or Q9LK94_AT3G27820 or Q0WUV6_AT3G52880 or Q9LFA3_AT3G52880 or F4J849_AT3G52880 or Q93WJ8_AT5G03630 or Q0WUJ1_AT5G03630

7. aldehyde dehydrogenase, mitochondrial (ALDH3) (R02957_c), EC 1.2.1.3
   D-Glucuronolactone + NAD+ + 2 H2O_c <-> D-Glucarate + NADH + H+_c  (cytosol)
   Genes: Q8S528_AT1G23800 or C1PID2_AT1G23800 or C1PID4_AT1G23800 or Q9SYG7_AT1G54100 or Q9SU63_AT3G48000 or Q8W033_AT4G34240 or F4JKM4_AT4G34240

8. L-galactono-1,4-lactone dehydrogenase, putative (R00640_c), EC 1.3.2.3
   L-Galactono-1,4-lactone + 2 Ferricytochrome c -> Ascorbate_c + 2 Ferrocytochrome c  (cytosol)
   Genes: Q9SU56_AT3G47930

9. multi-copper oxidase type I family protein (R00068_c), EC 1.10.3.3
   Oxygen_c + 2 Ascorbate_c -> 2 L-Dehydroascorbate_c + 2 H2O_c  (cytosol)
   Genes: Q9ZVV4_AT1G55570 or Q94A37_AT5G21100 or Q8LPL3_AT5G21100

10. 2,3-biphosphoglycerate-independent phosphoglycerate mutase family protein / phosphoglyceromutase family protein (R04515_c), EC 4.1.1.-
   (4R,5S)-4,5,6-Trihydroxy-2,3-dioxohexanoate + H2O_c <-> L-Xylonate + CO2_c  (cytosol)
   Genes: Q8L816_AT4G09520 or Q9M0P1_AT4G09520 or F4JK17_AT4G09520

11. 2,3-biphosphoglycerate-independent phosphoglycerate mutase family protein / phosphoglyceromutase family protein (R04784_c), EC 4.1.1.-
   (4R,5S)-4,5,6-Trihydroxy-2,3-dioxohexanoate + H2O_c <-> L-Lyxonate + CO2_c  (cytosol)
   Genes: Q8L816_AT4G09520 or Q9M0P1_AT4G09520 or F4JK17_AT4G09520

12. ATGLDH (L-GALACTONO-1,4-LACTONE DEHYDOROGENASE); FAD binding / catalytic/ oxidoreductase (R07679N_c), EC 1.3.2.3
   Ascorbate_c + 2 Ferricytochrome c -> L-Dehydroascorbate_c + 2 Ferrocytochrome c + 2 H+_c  (cytosol)
   Genes: Q9SU56_AT3G47930

13. MIOX1 (MYO-INISITOL OXYGENASE), oxidoreductase (R01184_c), EC 1.13.99.1
   myo-Inositol + Oxygen_c -> D-Glucuronate + H2O_c  (cytosol)
   Genes: Q8L799_AT1G14520 or Q0WLQ4_AT1G14520 or F4HW72_AT1G14520 or O82200_AT2G19800 or B4F7Q2_AT2G19800 or Q8H1S0_AT4G26260 or Q9FJU4_AT5G56640

14. GME (GDP-D-MANNOSE 3',5'-EPIMERASE); GDP-mannose 3,5-epimerase/ NAD binding / catalytic (R07672_c), EC 5.1.3.18, 5.1.3.-
   GDP-mannose <-> GDP-L-gulose  (cytosol)
   Genes: Q93VR3_AT5G28840 or Q0WWW3_AT5G28840

Genes: Q9ZVV4_AT1G55570, Q94A37_AT5G21100, Q8LPL3_AT5G21100, Q9SR59_AT3G09940, B3H5M0_AT3G09940, Q9LK94_AT3G27820, Q0WUV6_AT3G52880, Q9LFA3_AT3G52880, F4J849_AT3G52880, Q93WJ8_AT5G03630, Q0WUJ1_AT5G03630, Q9SU56_AT3G47930, Q8S528_AT1G23800, C1PID2_AT1G23800, C1PID4_AT1G23800, Q9SYG7_AT1G54100, Q9SU63_AT3G48000, Q8W033_AT4G34240, F4JKM4_AT4G34240, Q8L816_AT4G09520, Q9M0P1_AT4G09520, F4JK17_AT4G09520, Q93VR3_AT5G28840, Q0WWW3_AT5G28840, Q8L799_AT1G14520, Q0WLQ4_AT1G14520, F4HW72_AT1G14520, O82200_AT2G19800, B4F7Q2_AT2G19800, Q8H1S0_AT4G26260, Q9FJU4_AT5G56640, Q9M8S8_AT3G02870, F4IYH1_AT3G02870, B3H749_AT3G02870, O81884_AT4G33670, Q8RWE8_AT4G26850